Cardiolipin Biosynthesis CL(22:5(4Z,7Z,10Z,13Z,16Z)/22:5(7Z,10Z,13Z,16Z,19Z)/20:3(11Z,14Z,17Z)/18:4(6Z,9Z,12Z,15Z)) (SMP0255284)

Organism: Homo sapiens
Category: Metabolite Pathway / Metabolic

Summary:
Cardiolipin (CL) is an important component of the inner mitochondrial membrane where it constitutes about 20% of the total lipid composition. It is essential for the optimal function of numerous enzymes that are involved in mitochondrial energy metabolism (Wikipedia). Cardiolipin biosynthesis occurs mainly in the mitochondria, but there also exists an alternative synthesis route for CDP-diacylglycerol that takes place in the endoplasmic reticulum. This second route may supplement this pathway. All membrane-localized enzymes are coloured dark green in the image. First, dihydroxyacetone phosphate (or glycerone phosphate) from glycolysis is used by the cytosolic enzyme glycerol-3-phosphate dehydrogenase [NAD(+)] to synthesize sn-glycerol 3-phosphate. Second, the mitochondrial outer membrane enzyme glycerol-3-phosphate acyltransferase esterifies an acyl-group to the sn-1 position of sn-glycerol 3-phosphate to form 1-acyl-sn-glycerol 3-phosphate (lysophosphatidic acid or LPA). Third, the enzyme 1-acyl-sn-glycerol-3-phosphate acyltransferase converts LPA into phosphatidic acid (PA or 1,2-diacyl-sn-glycerol 3-phosphate) by esterifying an acyl-group to the sn-2 position of the glycerol backbone. PA is then transferred to the inner mitochondrial membrane to continue cardiolipin synthesis. Fourth, magnesium-dependent phosphatidate cytidylyltransferase catalyzes the conversion of PA into CDP-diacylglycerol. Fifth, CDP-diacylglycerol--glycerol-3-phosphate 3-phosphatidyltransferase synthesizes phosphatidylglycerophosphate (PGP). Sixth, phosphatidylglycerophosphatase and protein-tyrosine phosphatase dephosphorylates PGP to form phosphatidylglycerol (PG). Last, cardiolipin synthase catalyzes the synthesis of cardiolipin by transferring a phosphatidyl group from a second CDP-diacylglycerol to PG. It requires a divalent metal cation cofactor.

Proteins:
Glycerol-3-phosphate dehydrogenase [NAD(+)], cytoplasmic (GPD1, P21695); 1-Acyl-sn-glycerol-3-phosphate acyltransferase epsilon (AGPAT5, Q9NUQ2); Phosphatidate cytidylyltransferase 2 (CDS2, O95674); CDP-diacylglycerol--glycerol-3-phosphate 3-phosphatidyltransferase, mitochondrial (PGS1, Q32NB8); Phosphatidylglycerophosphatase and protein-tyrosine phosphatase 1 (PTPMT1, Q8WUK0); Cardiolipin synthase (CRLS1, Q9UJA2); Glycerol-3-phosphate acyltransferase

Genes in the diagram:
GPAM

Metabolites:
CDP-DG(22:5(4Z,7Z,10Z,13Z,16Z)/22:5(7Z,10Z,13Z,16Z,19Z)); Clupanodonoyl-CoA; Coenzyme A; Cytidine monophosphate; Cytidine triphosphate; Dihydroxyacetone phosphate; Glycerol 3-phosphate; Hydrogen Ion; LysoPA(22:5(4Z,7Z,10Z,13Z,16Z)/0:0); NAD; NADH; Osbondoyl-CoA; PA(22:5(4Z,7Z,10Z,13Z,16Z)/22:5(7Z,10Z,13Z,16Z,19Z)); PG(16:0/16:0); PGP(22:5(4Z,7Z,10Z,13Z,16Z)/22:5(7Z,10Z,13Z,16Z,19Z)); Phosphate; Pyrophosphate; Water

Reactions among these elements:
1. Dihydroxyacetone phosphate + NADH => Glycerol 3-phosphate + NAD; catalyst: Glycerol-3-phosphate dehydrogenase [NAD(+)], cytoplasmic (GPD1)
2. Osbondoyl-CoA + Glycerol 3-phosphate => Coenzyme A + LysoPA(22:5(4Z,7Z,10Z,13Z,16Z)/0:0); catalyst: Glycerol-3-phosphate acyltransferase (GPAM)
3. LysoPA(22:5(4Z,7Z,10Z,13Z,16Z)/0:0) + Clupanodonoyl-CoA => PA(22:5(4Z,7Z,10Z,13Z,16Z)/22:5(7Z,10Z,13Z,16Z,19Z)) + Coenzyme A; catalyst: 1-Acyl-sn-glycerol-3-phosphate acyltransferase epsilon (AGPAT5)
4. Cytidine triphosphate + PA(22:5(4Z,7Z,10Z,13Z,16Z)/22:5(7Z,10Z,13Z,16Z,19Z)) => Pyrophosphate + CDP-DG(22:5(4Z,7Z,10Z,13Z,16Z)/22:5(7Z,10Z,13Z,16Z,19Z)); catalyst: Phosphatidate cytidylyltransferase 2 (CDS2)
5. CDP-DG(22:5(4Z,7Z,10Z,13Z,16Z)/22:5(7Z,10Z,13Z,16Z,19Z)) + Glycerol 3-phosphate => PGP(22:5(4Z,7Z,10Z,13Z,16Z)/22:5(7Z,10Z,13Z,16Z,19Z)) + Cytidine monophosphate; catalyst: CDP-diacylglycerol--glycerol-3-phosphate 3-phosphatidyltransferase, mitochondrial (PGS1)

References:
PMID 16678169, PMID 21173190, PMID 22409430, PMID 16460752, PMID 24549054, PMID 7772607, PMID 14702039, PMID 17974005